One subsystem of gapfilled_cpd00220_c0 (C-CoMP-STC/GEM-mit1002), a genome-scale metabolic model of an organism or community that the file does not name: 26 reactions and 28 genes.
The model file names no subsystems; reactions are grouped by the subsystem or pathway that their identifiers have in BiGG, VMH, KEGG or MetaCyc, so a group may be only a fragment of its pathway.

- H2O + N-Acetyl-L-aspartate ⇌ Acetate + L-Aspartate in the cytosol. N-Acetyl-L-aspartate amidohydrolase (EC 3.5.1.15), encoded by 2912.
- H2O + O2 + L-Aspartate → NH3 + H2O2 + Oxaloacetate in the cytosol. L-Aspartic acid:oxygen oxidoreductase (deaminating) (EC 1.4.3.16, 1.4.3.2), encoded by 2630.
- 2-Oxoglutarate + L-Aspartate ⇌ L-Glutamate + Oxaloacetate in the cytosol. L-Aspartate:2-oxoglutarate aminotransferase (EC 2.6.1.1), encoded by 2073 or 2183.
- 2-Oxoglutarate + L-Alanine ⇌ Pyruvate + L-Glutamate in the cytosol. L-Alanine:2-oxoglutarate aminotransferase (EC 2.6.1.2), encoded by 2222.
- L-Alanine + Glyoxalate ⇌ Pyruvate + Glycine in the cytosol. L-Alanine:glyoxylate aminotransferase (EC 2.6.1.44), encoded by 1940 or 1527.
- H2O + NAD + L-Alanine ⇌ NADH + NH3 + Pyruvate + H+ in the cytosol. L-Alanine:NAD+ oxidoreductase (deaminating) (EC 1.4.1.1), encoded by 2098.
- Pyruvate + GABA ⇌ L-Alanine + 4-Oxobutanoate in the cytosol. 4-aminobutyrate transaminase (pyruvate dependent) (EC 2.6.1.-, 2.6.1.19, 2.6.1.96), no gene assigned.
- H2O + NAD + 4-Oxobutanoate → NADH + Succinate + 2 H+ in the cytosol. Succinate-semialdehyde:NAD+ oxidoreductase (EC 1.2.1.16, 1.2.1.24), encoded by 3868.
- H2O + NADP + 4-Oxobutanoate ⇌ NADPH + Succinate + 2 H+ in the cytosol. Succinate-semialdehyde:NADP+ oxidoreductase (EC 1.2.1.16, 1.2.1.79), no gene assigned.
- 2-Oxoglutarate + GABA ⇌ L-Glutamate + 4-Oxobutanoate in the cytosol. 4-Aminobutanoate:2-oxoglutarate aminotransferase (EC 2.6.1.19), no gene assigned.
- L-Glutamine + D-fructose-6-phosphate ⇌ L-Glutamate + D-Glucosamine phosphate in the cytosol. L-glutamine:D-fructose-6-phosphate isomerase (deaminating) (EC 2.6.1.16), encoded by 3775.
- H2O + NAD + L-Glutamate ⇌ NADH + NH3 + 2-Oxoglutarate + H+ in the cytosol. L-Glutamate:NAD+ oxidoreductase (deaminating) (EC 1.4.1.2, 1.4.1.3, 1.4.1.4), encoded by 1953.
- H2O + NADP + L-Glutamate ⇌ NADPH + NH3 + 2-Oxoglutarate + H+ in the cytosol. L-Glutamate:NADP+ oxidoreductase (deaminating) (EC 1.4.1.3, 1.4.1.4), encoded by 3136 or 1798 or 3033 or 3034.
- NADP + 2 L-Glutamate ⇌ NADPH + 2-Oxoglutarate + L-Glutamine + H+ in the cytosol. L-Glutamate:NADP+ oxidoreductase (transaminating) (EC 1.4.1.13), encoded by 3034 and 3033.
- H2O + ATP + L-Aspartate + L-Glutamine → PPi + AMP + L-Glutamate + 2 H+ + L-Asparagine in the cytosol. L-aspartate:L-glutamine amido-ligase (AMP-forming) (EC 6.3.5.4), encoded by 2756 or 1227.
- ATP + NH3 + L-Glutamate → ADP + Phosphate + L-Glutamine + H+ in the cytosol. L-Glutamate:ammonia ligase (ADP-forming) (EC 6.3.1.2), encoded by 3079.
- H2O + L-Glutamine → NH3 + L-Glutamate in the cytosol. L-Glutamine amidohydrolase (EC 3.5.1.2, 3.5.1.38, 6.3.5.4), encoded by 1414 or 2730 or 1413.
- L-Glutamate + H+ → CO2 + GABA in the cytosol. L-glutamate 1-carboxy-lyase (4-aminobutanoate-forming) (EC 4.1.1.15), encoded by 3575.
- 2 H2O + NADP + 1-Pyrroline-5-carboxylate ⇌ NADPH + L-Glutamate + H+ in the cytosol. (S)-1-pyrroline-5-carboxylate:NADP+ oxidoreductase (EC 1.5.1.12), encoded by 3658 or 617.
- 2 H2O + NAD + 1-Pyrroline-5-carboxylate ⇌ NADH + L-Glutamate + H+ in the cytosol. (S)-1-pyrroline-5-carboxylate:NAD+ oxidoreductase (EC 1.5.1.12), no gene assigned.
- H2O + L-Asparagine → NH3 + L-Aspartate in the cytosol. L-Asparagine amidohydrolase (EC 3.5.1.1, 3.5.1.38), encoded by 1767.
- ATP + L-Aspartate + Citrulline → PPi + AMP + 2 H+ + L-Argininosuccinate in the cytosol. L-Citrulline:L-aspartate ligase (AMP-forming) (EC 6.3.4.5), encoded by 454.
- L-Argininosuccinate ⇌ L-Arginine + Fumarate in the cytosol. 2-(Nomega-L-arginino)succinate arginine-lyase (fumarate-forming) (EC 4.3.2.1), encoded by 453.
- L-Aspartate ⇌ NH3 + Fumarate in the cytosol. L-Aspartate ammonia-lyase (EC 3.5.1.38, 4.3.1.1), no gene assigned.
- L-Aspartate ⇌ D-Aspartate in the cytosol. aspartate racemase (EC 5.1.1.13), no gene assigned.
- H2O + 2 ATP + CO2 + NH3 → 2 ADP + Phosphate + 3 H+ + Carbamoylphosphate in the cytosol. Carbon-dioxide:ammonia ligase (ADP-forming,carbamate-phosphorylating) (EC 6.3.4.16, 6.3.4.16-), encoded by 928.

Genes: 2630, 2756, 1227, 2222, 453, 2912, 1940, 1527, 3775, 1953, 3868, 3079, 928, 1414, 2730, 1413, 3136, 1798, 3033, 3034, 2098, 2073, 2183, 3575, 454, 1767, 3658, 617

Subsystem: Alanine, aspartate and glutamate metabolism